# Biosynthesis of cofactors - Diaphorina citri (Asian citrus psyllid)
KEGG pathway dci01240
Organism: Diaphorina citri (Asian citrus psyllid) (Eukaryotes > Animals > Insects > other Insecta)
Derived from the reference map by orthology, which does not show that the pathway is active here.
Class: Pathway map

## C1-unit interconversion, eukaryotes (module M00141, complete in this genome)
1) Tetrahydrofolate => 5,10-Methylenetetrahydrofolate. 5,10-Methylenetetrahydrofolate + Glycine + H2O <=> Tetrahydrofolate + L-Serine (R00945, EC 2.1.2.1). Catalysed by glycine hydroxymethyltransferase: Shmt (103508737).
2) 5,10-Methylenetetrahydrofolate <=> 5,10-Methenyltetrahydrofolate. 5,10-Methylenetetrahydrofolate + NADP+ <=> 5,10-Methenyltetrahydrofolate + NADPH (R01220, EC 1.5.1.5). Catalysed by methylenetetrahydrofolate dehydrogenase (NADP+) / methenyltetrahydrofolate cyclohydrolase / formyltetrahydrofolate synthetase: pug (103507868). Alternatively: 5,10-Methylenetetrahydrofolate + NAD+ <=> 5,10-Methenyltetrahydrofolate + NADH (R01218, EC 1.5.1.15). Catalysed by methylenetetrahydrofolate dehydrogenase(NAD+) / 5,10-methenyltetrahydrofolate cyclohydrolase: 103516220.
3) 5,10-Methenyltetrahydrofolate <=> 10-Formyltetrahydrofolate. 5,10-Methenyltetrahydrofolate + H2O <=> 10-Formyltetrahydrofolate + H+ (R01655, EC 3.5.4.9). Catalysed by methylenetetrahydrofolate dehydrogenase (NADP+) / methenyltetrahydrofolate cyclohydrolase / formyltetrahydrofolate synthetase: pug; methylenetetrahydrofolate dehydrogenase(NAD+) / 5,10-methenyltetrahydrofolate cyclohydrolase: 103516220.
4) 10-Formyltetrahydrofolate => Tetrahydrofolate. Tetrahydrofolate + Formate + ATP <=> ADP + Orthophosphate + 10-Formyltetrahydrofolate (R00943, EC 6.3.4.3). Catalysed by methylenetetrahydrofolate dehydrogenase (NADP+) / methenyltetrahydrofolate cyclohydrolase / formyltetrahydrofolate synthetase: pug.

## Ascorbate biosynthesis, animals, glucose-1P => ascorbate (module M00129, partly present)
1) D-Glucose 1-phosphate => UDP-glucose. UTP + D-Glucose 1-phosphate <=> Diphosphate + UDP-glucose (R00289, EC 2.7.7.9). Catalysed by UTP--glucose-1-phosphate uridylyltransferase: 103516542.
2) UDP-glucose => UDP-glucuronate. UDP-glucose + H2O + 2 NAD+ <=> UDP-glucuronate + 2 NADH + 2 H+ (R00286, EC 1.1.1.22). Catalysed by UDPglucose 6-dehydrogenase: sgl (103506244).
3) UDP-glucuronate => beta-D-Glucuronoside. UDP-glucuronate + ROH <=> UDP + beta-D-Glucuronoside (R01383, EC 2.4.1.17). Catalysed by glucuronosyltransferase: 103505006, 103506546, 103507578, 103508266, 103509448, 103510073, 103510077, 103514349, 103520733, 103521101, 108252374.
4) beta-D-Glucuronoside => D-Glucuronate. H2O + beta-D-Glucuronoside <=> D-Glucuronate + Alcohol (R01478, EC 3.2.1.31). Catalysed by beta-glucuronidase: 103513703, 103515620, 103524934.
5) D-Glucuronate => L-Gulonate. L-Gulonate + NADP+ <=> D-Glucuronate + NADPH + H+ (R01481, EC 1.1.1.2). Catalysed by alcohol dehydrogenase (NADP+): 103513597.
6) L-Gulonate => L-Gulono-1,4-lactone. L-Gulono-1,4-lactone + H2O <=> L-Gulonate (R02933, EC 3.1.1.17). Catalysed by gluconolactonase: 103512145.
7) L-Gulono-1,4-lactone => Ascorbate. Reaction R03184 then R00647 or R10053. No gene is listed for this step.

## Heme biosynthesis, plants and bacteria, glutamate => heme (module M00121, partly present)
1) L-Glutamate => L-Glutamyl-tRNA(Glu). tRNA(Glu) + L-Glutamate + ATP <=> L-Glutamyl-tRNA(Glu) + Diphosphate + AMP (R05578, EC 6.1.1.17). Catalysed by glutamyl-tRNA synthetase: GluRS-m (103513458), 108253007; bifunctional glutamyl/prolyl-tRNA synthetase: GluProRS (103524260).
2) L-Glutamyl-tRNA(Glu) => (S)-4-Amino-5-oxopentanoate. Reaction R04109. No gene is listed for this step.
3) (S)-4-Amino-5-oxopentanoate => 5-Aminolevulinate. Reaction R02272. No gene is listed for this step.
4) 5-Aminolevulinate => Porphobilinogen. 2 5-Aminolevulinate <=> Porphobilinogen + 2 H2O (R00036, EC 4.2.1.24). Catalysed by porphobilinogen synthase: 103513891.
5) Porphobilinogen => Hydroxymethylbilane. Reaction R00084. No gene is listed for this step.
6) Hydroxymethylbilane => Uroporphyrinogen III. Hydroxymethylbilane <=> Uroporphyrinogen III + H2O (R03165, EC 4.2.1.75). Catalysed by uroporphyrinogen-III synthase: 103512916, 103512923.
7) Uroporphyrinogen III => Coproporphyrinogen III. Uroporphyrinogen III <=> Coproporphyrinogen III + 4 CO2 (R03197, EC 4.1.1.37). Catalysed by uroporphyrinogen decarboxylase: 103513590, 103519932.
8) Coproporphyrinogen III => Protoporphyrinogen IX. Reaction R03220 or R06895. No gene is listed for this step.
9) Protoporphyrinogen IX => Protoporphyrin. Protoporphyrinogen IX + 3 Oxygen <=> Protoporphyrin + 3 Hydrogen peroxide (R03222, EC 1.3.3.4). Catalysed by protoporphyrinogen/coproporphyrinogen III oxidase: 103514350, 103514359, 103514361, 103524025.
10) Protoporphyrin => Heme. Protoporphyrin + Fe2+ <=> Heme + 2 H+ (R00310, EC 4.98.1.1). Catalysed by protoporphyrin/coproporphyrin ferrochelatase: 103520960.

## Heme biosynthesis, bacteria, glutamyl-tRNA => coproporphyrin III => heme (module M00926, partly present)
1) L-Glutamyl-tRNA(Glu) => (S)-4-Amino-5-oxopentanoate. Reaction R04109. No gene is listed for this step.
2) (S)-4-Amino-5-oxopentanoate => 5-Aminolevulinate. Reaction R02272. No gene is listed for this step.
3) 5-Aminolevulinate => Porphobilinogen. Reaction R00036 (103513891), as in step 4 of module M00121.
4) Porphobilinogen => Hydroxymethylbilane. Reaction R00084. No gene is listed for this step.
5) Hydroxymethylbilane => Uroporphyrinogen III. Reaction R03165 (103512916, 103512923), as in step 6 of module M00121.
6) Uroporphyrinogen III => Coproporphyrinogen III. Reaction R03197 (103513590, 103519932), as in step 7 of module M00121.
7) Coproporphyrinogen III => Coproporphyrin III. Coproporphyrinogen III + 3 Oxygen <=> Coproporphyrin III + 3 Hydrogen peroxide (R04178, EC 1.3.3.15). Catalysed by protoporphyrinogen/coproporphyrinogen III oxidase: 103514350, 103514359, 103514361, 103524025.
8) Coproporphyrin III => Fe-coproporphyrin III. Fe-coproporphyrin III + 2 H+ <=> Coproporphyrin III + Fe2+ (R11329, EC 4.99.1.9). Catalysed by protoporphyrin/coproporphyrin ferrochelatase: 103520960.
9) Fe-coproporphyrin III => Heme. Reaction R11522. No gene is listed for this step.

## Adenine ribonucleotide biosynthesis, IMP => ADP,ATP (module M00049, partly present)
1) IMP => N6-(1,2-Dicarboxyethyl)-AMP. GTP + IMP + L-Aspartate <=> GDP + Orthophosphate + N6-(1,2-Dicarboxyethyl)-AMP (R01135, EC 6.3.4.4). Catalysed by adenylosuccinate synthase: Adss (103513533).
2) N6-(1,2-Dicarboxyethyl)-AMP => AMP. Reaction R01083. No gene is listed for this step.
3) AMP => ADP. ATP + AMP <=> 2 ADP (R00127, EC 2.7.4.3). Catalysed by adenylate kinase: 103505531, 103513344, 103514940, 103520645, 103522182, 103523723, 113465435, 113470121; adenylate kinase: Ak6 (103517485); adenylate/nucleoside-diphosphate kinase: 103524545. Alternatively: Nucleoside triphosphate + AMP <=> NDP + ADP (R00333, EC 2.7.4.10). Catalysed by nucleoside-triphosphate--adenylate kinase: Ak3 (103517012).
4) ADP => ATP. ATP + NDP <=> ADP + Nucleoside triphosphate (R00331, EC 2.7.4.6). Catalysed by nucleoside-diphosphate kinase: 103508027, 103513833, nmdyn-D7 (103516025), 103516322, 103518886, 103518969; adenylate/nucleoside-diphosphate kinase: 103524545.

## Pyrimidine ribonucleotide biosynthesis, UMP => UDP/UTP,CDP/CTP (module M00052, partly present)
1) UMP <=> UDP. ATP + UMP <=> ADP + UDP (R00158, EC 2.7.4.14). Catalysed by UMP-CMP kinase: 103524432; UMP-CMP kinase 2, mitochondrial: 113468535.
2) UDP <=> UTP. ATP + UDP <=> ADP + UTP (R00156, EC 2.7.4.6). Catalysed by nucleoside-diphosphate kinase: 103508027, 103513833, nmdyn-D7, 103516322, 103518886, 103518969; adenylate/nucleoside-diphosphate kinase: 103524545.
3) UTP => CTP. Reaction R00571 or R00573. No gene is listed for this step.
4) CTP <=> CDP. ATP + CDP <=> ADP + CTP (R00570, EC 2.7.4.6). Catalysed by nucleoside-diphosphate kinase: 103508027, 103513833, nmdyn-D7, 103516322, 103518886, 103518969; adenylate/nucleoside-diphosphate kinase: 103524545.

## Coenzyme A biosynthesis, pantothenate => CoA (module M00120, partly present)
1) Pantothenate => D-4'-Phosphopantothenate. ATP + Pantothenate <=> ADP + D-4'-Phosphopantothenate (R03018, EC 2.7.1.33). Catalysed by type II pantothenate kinase: 103520883.
2) D-4'-Phosphopantothenate => (R)-4'-Phosphopantothenoyl-L-cysteine. ATP + D-4'-Phosphopantothenate + L-Cysteine <=> AMP + Diphosphate + (R)-4'-Phosphopantothenoyl-L-cysteine (R04230, EC 6.3.2.51). Catalysed by phosphopantothenate---cysteine ligase (ATP): 103512227.
3) (R)-4'-Phosphopantothenoyl-L-cysteine => Pantetheine 4'-phosphate. (R)-4'-Phosphopantothenoyl-L-cysteine <=> Pantetheine 4'-phosphate + CO2 (R03269, EC 4.1.1.36). Catalysed by phosphopantothenoylcysteine decarboxylase: Ppcdc (108254636).
4) Pantetheine 4'-phosphate => Dephospho-CoA. Reaction R03035. No gene is listed for this step.
5) Dephospho-CoA => CoA. Reaction R00130. No gene is listed for this step.

## Molybdenum cofactor biosynthesis, GTP => molybdenum cofactor (module M00880, partly present)
1) GTP => (8S)-3',8-Cyclo-7,8-dihydroguanosine 5'-triphosphate. Reaction R09394. No gene is listed for this step.
2) (8S)-3',8-Cyclo-7,8-dihydroguanosine 5'-triphosphate => Precursor Z. Reaction R11372. No gene is listed for this step.
3) Precursor Z => Molybdopterin. Precursor Z + 2 Thiocarboxy-[sulfur-carrier protein] <=> Molybdopterin + 2 Sulfur-carrier protein (R09395, EC 2.8.1.12). Catalysed by molybdopterin synthase catalytic subunit: 103507690.
4) Molybdopterin => Adenylated molybdopterin. ATP + Molybdopterin <=> Diphosphate + Adenylated molybdopterin (R09726, EC 2.7.7.75). Catalysed by gephyrin: 103523715, 103524596.
5) Adenylated molybdopterin => Molybdoenzyme molybdenum cofactor. Adenylated molybdopterin + Molybdate <=> Molybdoenzyme molybdenum cofactor + AMP + H2O (R09735, EC 2.10.1.1). Catalysed by gephyrin: 103523715, 103524596.

## Glutathione biosynthesis, glutamate => glutathione (module M00118, partly present)
1) L-Glutamate => gamma-L-Glutamyl-L-cysteine. ATP + L-Glutamate + L-Cysteine <=> ADP + Orthophosphate + gamma-L-Glutamyl-L-cysteine (R00894, EC 6.3.2.2). Catalysed by glutamate---cysteine ligase catalytic subunit: Gclc (103516294).
2) gamma-L-Glutamyl-L-cysteine => Glutathione. ATP + gamma-L-Glutamyl-L-cysteine + Glycine <=> ADP + Orthophosphate + Glutathione (R00497, EC 6.3.2.3). Catalysed by glutathione synthase: 113466329.

## Lipoic acid biosynthesis, animals and bacteria, octanoyl-ACP => dihydrolipoyl-H => dihydrolipoyl-E2 (module M00883, partly present)
1) Octanoyl-[acp] => [Glycine cleavage system H]-N6-octanoyl-L-lysine. Octanoyl-[acp] + Glycine cleavage system H <=> [Glycine cleavage system H]-N6-octanoyl-L-lysine + Acyl-carrier protein (R12428, EC 2.3.1.181). Catalysed by lipoyl(octanoyl) transferase 2: 103524800.
2) [Glycine cleavage system H]-N6-octanoyl-L-lysine => Dihydrolipoylprotein. Reaction R12424. No gene is listed for this step.
3) Dihydrolipoylprotein => Enzyme N6-(dihydrolipoyl)lysine. Dihydrolipoylprotein + Lipoyl-carrier protein E2 <=> Glycine cleavage system H + Enzyme N6-(dihydrolipoyl)lysine (R12432, EC 2.3.1.204). Catalysed by lipoyltransferase 1: 103508319, 103520679.

## Further reactions
Malonyl-[acp] methyl ester => 3-Ketoglutaryl-[acp] methyl ester. Malonyl-[acp] methyl ester + Malonyl-[acyl-carrier protein] <=> 3-Ketoglutaryl-[acp] methyl ester + CO2 + Acyl-carrier protein (R10115, EC 2.3.1.179). Catalysed by 3-oxoacyl-[acyl-carrier-protein] synthase II: 103513580.
Glutaryl-[acp] methyl ester => 3-Ketopimeloyl-[acp] methyl ester. Glutaryl-[acp] methyl ester + Malonyl-[acyl-carrier protein] <=> 3-Ketopimeloyl-[acp] methyl ester + CO2 + Acyl-carrier protein (R10119, EC 2.3.1.179). Catalysed by 3-oxoacyl-[acyl-carrier-protein] synthase II: 103513580.
Riboflavin => FMN. ATP + Riboflavin <=> ADP + FMN (R00549, EC 2.7.1.26). Catalysed by riboflavin kinase: Rfk (103507858).
FMN => FAD. ATP + FMN <=> Diphosphate + FAD (R00161, EC 2.7.7.2). Catalysed by FAD synthetase: 103519467.
4-Hydroxybenzoate + all-trans-Polyprenyl diphosphate => 4-Hydroxy-3-polyprenylbenzoate. all-trans-Polyprenyl diphosphate + 4-Hydroxybenzoate <=> 4-Hydroxy-3-polyprenylbenzoate + Diphosphate (R05000, EC 2.5.1.39). Catalysed by 4-hydroxybenzoate polyprenyltransferase: Coq2 (103512307).
2-Methoxy-6-all-trans-polyprenyl-1,4-benzoquinol => 5-Methoxy-2-methyl-3-(all-trans-polyprenyl)benzene-1,4-diol. S-Adenosyl-L-methionine + 2-Methoxy-6-all-trans-polyprenyl-1,4-benzoquinol <=> S-Adenosyl-L-homocysteine + 5-Methoxy-2-methyl-3-(all-trans-polyprenyl)benzene-1,4-diol (R09737, EC 2.1.1.201). Catalysed by 2-methoxy-6-polyprenyl-1,4-benzoquinol methylase: 103507768, 103521907.
L-Tryptophan => L-Formylkynurenine. L-Tryptophan + Oxygen <=> L-Formylkynurenine (R00678, EC 1.13.11.11). Catalysed by tryptophan 2,3-dioxygenase: 103505898.
L-Kynurenine => 3-Hydroxy-L-kynurenine. L-Kynurenine + Oxygen + NADPH + H+ <=> 3-Hydroxy-L-kynurenine + NADP+ + H2O (R01960, EC 1.14.13.9). Catalysed by kynurenine 3-monooxygenase: 103505625, 103508588.
Deamino-NAD+ => NAD+. ATP + Deamino-NAD+ + L-Glutamine + H2O <=> AMP + Diphosphate + NAD+ + L-Glutamate (R00257, EC 6.3.5.1). Catalysed by NAD+ synthase (glutamine-hydrolysing): Nadsyn (103507312), 103523070.
3-Methoxy-4-hydroxy-5-polyprenylbenzoate => 2-Polyprenyl-6-methoxyphenol. 3-Methoxy-4-hydroxy-5-polyprenylbenzoate <=> 2-Polyprenyl-6-methoxyphenol + CO2 (R08772, EC 4.1.1.130). Catalysed by 4-hydroxy-3-methoxy-5-polyprenylbenzoate decarboxylase: Coq4 (103513611).
2-Polyprenyl-3-methyl-6-methoxy-1,4-benzoquinone => 2-Polyprenyl-3-methyl-5-hydroxy-6-methoxy-1,4-benzoquinone. 2-Polyprenyl-3-methyl-6-methoxy-1,4-benzoquinone + NADH + Oxygen <=> 2-Polyprenyl-3-methyl-5-hydroxy-6-methoxy-1,4-benzoquinone + NAD+ + H2O (R13408, EC 1.14.13.253). Catalysed by 3-demethoxyubiquinone 3-hydroxylase (NADH): 103510079, 103522043, 103522045.
D-Fructose 6-phosphate => D-Mannose 6-phosphate. D-Mannose 6-phosphate <=> D-Fructose 6-phosphate (R00772, EC 5.3.1.8). Catalysed by mannose-6-phosphate isomerase: Mpi (103509837).
D-Mannose 6-phosphate <=> D-Mannose 1-phosphate (R01818, EC 5.4.2.8). Catalysed by phosphomannomutase: Pmm2 (103511416).
D-Mannose 1-phosphate => GDP-mannose. GTP + D-Mannose 1-phosphate <=> Diphosphate + GDP-mannose (R00885, EC 2.7.7.13). Catalysed by mannose-1-phosphate guanylyltransferase: Gmppb (103509018), Gmppa (103517305).
Glycine => 5-Aminolevulinate. Succinyl-CoA + Glycine <=> 5-Aminolevulinate + CoA + CO2 (R00830, EC 2.3.1.37). Catalysed by 5-aminolevulinate synthase: Alas (103515857).
Dihydropteroate => Dihydrofolate. ATP + Dihydropteroate + L-Glutamate <=> ADP + Orthophosphate + Dihydrofolate (R02237, EC 6.3.2.17). Catalysed by folylpolyglutamate synthase: 103516996, 108253565, 113470647.
Dihydrofolate <=> Tetrahydrofolate. Tetrahydrofolate + NAD+ <=> Dihydrofolate + NADH + H+ (R00936, EC 1.5.1.3). Catalysed by dihydrofolate reductase: Dhfr (103505119).
Dihydrofolate <=> Tetrahydrofolate. Tetrahydrofolate + NADP+ <=> Dihydrofolate + NADPH + H+ (R00939, EC 1.5.1.3). Catalysed by dihydrofolate reductase: Dhfr.
2-Oxo-3-hydroxy-4-phosphobutanoate <=> O-Phospho-4-hydroxy-L-threonine. O-Phospho-4-hydroxy-L-threonine + 2-Oxoglutarate <=> 2-Oxo-3-hydroxy-4-phosphobutanoate + L-Glutamate (R05085, EC 2.6.1.52). Catalysed by phosphoserine aminotransferase: 103516692.
Pyridoxine phosphate => Pyridoxal phosphate. Pyridoxine phosphate + Oxygen <=> Hydrogen peroxide + Pyridoxal phosphate (R00278, EC 1.4.3.5). Catalysed by pyridoxamine 5'-phosphate oxidase: 103505604, 103510503.
Thiamin monophosphate => Thiamine. Thiamin monophosphate + H2O <=> Thiamine + Orthophosphate (R02135, EC 3.1.3.1). Catalysed by alkaline phosphatase: 103506767, 103516265.
Thiamine => Thiamin diphosphate. ATP + Thiamine <=> AMP + Thiamin diphosphate (R00619, EC 2.7.6.2). Catalysed by thiamine pyrophosphokinase: 103514670.
(S)-Dihydroorotate => Orotate. (S)-Dihydroorotate + Quinone <=> Orotate + Hydroquinone (R01868, EC 1.3.5.2). Catalysed by dihydroorotate dehydrogenase: 103509872.
Orotate + 5-Phospho-alpha-D-ribose 1-diphosphate => Orotidine 5'-phosphate. Orotidine 5'-phosphate + Diphosphate <=> Orotate + 5-Phospho-alpha-D-ribose 1-diphosphate (R01870, EC 2.4.2.10). Catalysed by uridine monophosphate synthetase: r-l (103516457).
Orotidine 5'-phosphate => UMP. Orotidine 5'-phosphate <=> UMP + CO2 (R00965, EC 4.1.1.23). Catalysed by uridine monophosphate synthetase: r-l.
Dethiobiotin => Biotin. Dethiobiotin + Sulfur donor + 2 S-Adenosyl-L-methionine + 2 e- + 2 H+ <=> Biotin + 2 L-Methionine + 2 5'-Deoxyadenosine (R01078, EC 2.8.1.6). Catalysed by biotin synthase: 103520195.
3-Aminopropanal => beta-Alanine. 3-Aminopropanal + NAD+ + H2O <=> beta-Alanine + NADH + H+ (R00904, EC 1.2.1.3). Catalysed by aldehyde dehydrogenase (NAD+): Aldh (103513271), 103514281.
Octanoyl-[acp] => [Lipoyl-carrier protein E2]-N6-octanoyl-L-lysine. Octanoyl-[acp] + Lipoyl-carrier protein E2 <=> [Lipoyl-carrier protein E2]-N6-octanoyl-L-lysine + Acyl-carrier protein (R12427, EC 2.3.1.181). Catalysed by lipoyltransferase 1: 103508319, 103520679.
7,8-Dihydroneopterin 3'-triphosphate => 7,8-Dihydroneopterin. 7,8-Dihydroneopterin 3'-triphosphate + 3 H2O <=> 7,8-Dihydroneopterin + 3 Orthophosphate (R04620, EC 3.1.3.1). Catalysed by alkaline phosphatase: 103506767, 103516265.
Vitamin K1 epoxide => Phylloquinone. Phylloquinone + Oxidized dithiothreitol + H2O <=> Vitamin K1 epoxide + Dithiothreitol (R03511, EC 1.17.4.4). Catalysed by vitamin-K-epoxide reductase (warfarin-sensitive): 103511493, 103511494.
Heme => Heme O. Heme + H2O + trans,trans-Farnesyl diphosphate <=> Heme O + Diphosphate (R07411, EC 2.5.1.141). Catalysed by heme o synthase: Cox10 (103506819).
Heme O => Heme A. Heme O + H2O + 2 Acceptor <=> Heme A + 2 Reduced acceptor (R07412, EC 1.17.99.9). Catalysed by heme a synthase: 103513648.
GTP => 7,8-Dihydroneopterin 3'-triphosphate. GTP + H2O <=> 7,8-Dihydroneopterin 3'-triphosphate + Formate (R00424, EC 3.5.4.16). Catalysed by GTP cyclohydrolase IA: Pu (103507006).
7,8-Dihydroneopterin 3'-triphosphate => 6-Pyruvoyltetrahydropterin. 7,8-Dihydroneopterin 3'-triphosphate <=> 6-Pyruvoyltetrahydropterin + Triphosphate (R04286, EC 4.2.3.12). Catalysed by 6-pyruvoyltetrahydropterin/6-carboxytetrahydropterin synthase: purple (103506398).
2,3-Epoxymenaquinone => Menaquinone. 2,3-Epoxymenaquinone + Dithiothreitol <=> Menaquinone + Oxidized dithiothreitol + H2O (R09992, EC 1.17.4.4). Catalysed by vitamin-K-epoxide reductase (warfarin-sensitive): 103511493, 103511494.
NAD+ => NADP+. ATP + NAD+ <=> ADP + NADP+ (R00104, EC 2.7.1.23). Catalysed by NAD+ kinase: 103507804.
Dihydrofolate <=> Folate. Dihydrofolate + NAD+ <=> Folate + NADH + H+ (R02235, EC 1.5.1.3). Catalysed by dihydrofolate reductase: Dhfr.
Folate => Tetrahydrofolate. Tetrahydrofolate + 2 NAD+ <=> Folate + 2 NADH + 2 H+ (R00937, EC 1.5.1.3). Catalysed by dihydrofolate reductase: Dhfr.
Tetrahydrofolate <=> THF-L-glutamate. ATP + Tetrahydrofolate + L-Glutamate <=> ADP + Orthophosphate + THF-L-glutamate (R00942, EC 6.3.2.17). Catalysed by folylpolyglutamate synthase: 103516996, 108253565, 113470647.
Folate => Tetrahydrofolate. Tetrahydrofolate + 2 NADP+ <=> Folate + 2 NADPH + 2 H+ (R00940, EC 1.5.1.3). Catalysed by dihydrofolate reductase: Dhfr.
Dihydrofolate <=> Folate. Dihydrofolate + NADP+ <=> Folate + NADPH + H+ (R02236, EC 1.5.1.3). Catalysed by dihydrofolate reductase: Dhfr.
Enzyme N6-(dihydrolipoyl)lysine <=> Enzyme N6-(lipoyl)lysine. Enzyme N6-(dihydrolipoyl)lysine + NAD+ <=> Enzyme N6-(lipoyl)lysine + NADH + H+ (R07618, EC 1.8.1.4). Catalysed by dihydrolipoyl dehydrogenase: 103519443, 103525038.
Pyridoxal <=> Pyridoxal phosphate. ATP + Pyridoxal <=> ADP + Pyridoxal phosphate (R00174, EC 2.7.1.35). Catalysed by pyridoxine kinase: 103511564.
L-Methionine => S-Adenosyl-L-methionine. Orthophosphate + Diphosphate + S-Adenosyl-L-methionine <=> ATP + L-Methionine + H2O (R00177, EC 2.5.1.6). Catalysed by S-adenosylmethionine synthetase: Sam-S (103513245).
Nicotinate => Nicotinate D-ribonucleotide. Nicotinate D-ribonucleotide + Diphosphate + ADP + Orthophosphate <=> Nicotinate + 5-Phospho-alpha-D-ribose 1-diphosphate + ATP + H2O + H+ (R01724, EC 6.3.4.21). Catalysed by nicotinate phosphoribosyltransferase: Naprt (103514020).
Pyridoxine <=> Pyridoxine phosphate. ATP + Pyridoxine <=> ADP + Pyridoxine phosphate (R01909, EC 2.7.1.35). Catalysed by pyridoxine kinase: 103511564.
Retinol <=> Retinal. Retinol + NAD+ <=> Retinal + NADH + H+ (R02124, EC 1.1.1.105). Catalysed by all-trans-retinol dehydrogenase (NAD+): 103518940.
Retinol <=> Retinal. Retinol + NADP+ <=> Retinal + NADPH + H+ (R08379, EC 1.1.1.300). Catalysed by retinol dehydrogenase 12: 103508728, 103513228, 103515112, 103520027.
7,8-Dihydrobiopterin => Tetrahydrobiopterin. Tetrahydrobiopterin + NADP+ <=> 7,8-Dihydrobiopterin + NADPH + H+ (R11765, EC 1.5.1.3). Catalysed by dihydrofolate reductase: Dhfr.
THF-polyglutamate <=> THF-polyglutamate. ATP + THF-polyglutamate(n) + L-Glutamate <=> ADP + Orthophosphate + THF-polyglutamate(n+1) (R04241, EC 6.3.2.17). Catalysed by folylpolyglutamate synthase: 103516996, 108253565, 113470647.
THF-polyglutamate => Tetrahydrofolate. THF-polyglutamate + (n-1) H2O <=> Tetrahydrofolate + (n-1) L-Glutamate (R04242, EC 3.4.19.9). Catalysed by gamma-glutamyl hydrolase: 103506392, 103508601, 103510655.

## Modules complete in this genome
C1-unit interconversion, eukaryotes (M00141)
